Generated by homology with MetaCyc database (JunGeng/Microbiota-D3): glycolysis V (Pyrococcus)
Organism: Bifidobacterium pseudocatenulatum DSM 20438 = JCM 1200 = LMG 10505
5 reactions and 6 genes.

reaction | equation | compartment | EC | gene rule | PMID
F16ALDOLASE-RXN: fructose-bisphosphate aldolase;fructose-1,6-bisphosphate aldolase;D-fructose-1,6-bisphosphate D-glyceraldehyde-3-phosphate-lyase (glycerone-phosphate-forming);fructose bisphosphate aldolase;D-fructose 1,6-bisphosphate aldolase | beta-D-fructose 1,6-bisphosphate ⇌ glycerone phosphate + D-glyceraldehyde 3-phosphate | system | 4.1.2.13 | fbaA [WP_033524162.1] | -
TRIOSEPISOMERIZATION-RXN: triose phosphate isomerase;D-glyceraldehyde-3-phosphate aldose-ketose-isomerase;triosephosphate isomerase;triose-phosphate isomerase | D-glyceraldehyde 3-phosphate ⇌ glycerone phosphate | system | 5.3.1.1 | BBPC_RS04775 [WP_004222084.1] or tpiA [WP_004222087.1] | -
2PGADEHYDRAT-RXN: enolase;phosphoglycerate enolase;phosphopyruvate hydratase | 2-phospho-D-glycerate ⇌ phosphoenolpyruvate + H2O | system | 4.2.1.11 | eno [WP_004221531.1] | -
PEPDEPHOS-RXN: pyruvate kinase | ADP + phosphoenolpyruvate + H+ → ATP + pyruvate | system | 2.7.1.40 | pyk [WP_022245556.1] | -
PGLUCISOM-RXN: phosphohexose isomerase;phosphoglucose isomerase;glucose-6-phosphate isomerase;Glucose-6-phosphate isomerase;glucose 6-phosphate isomerase | D-glucose-6-phosphate ⇌ beta-D-fructofuranose 6-phosphate | system | 5.3.1.9 | pgi [WP_004220136.1] | -

Genes: fbaA, eno, BBPC_RS04775, tpiA, pgi, pyk